Lipopolysaccharide biosynthesis - Ketogulonicigenium vulgare WSH-001
KEGG pathway kvl00540
Organism: Ketogulonicigenium vulgare WSH-001 (Prokaryotes > Bacteria > Alphaproteobacteria > Ketogulonicigenium)
Projected from a reference pathway through KEGG orthologs, so not all of it need apply to this organism.
Class: Metabolism > Glycan biosynthesis and metabolism

[KDO2-lipid A biosynthesis, Raetz pathway, LpxL-LpxM type (module M00060, partly present)]
Step 1: UDP-N-acetyl-alpha-D-glucosamine => UDP-3-O-(3-hydroxytetradecanoyl)-N-acetylglucosamine. (3R)-3-Hydroxytetradecanoyl-[acyl-carrier protein] + UDP-N-acetyl-alpha-D-glucosamine <=> Acyl-carrier protein + UDP-3-O-(3-hydroxytetradecanoyl)-N-acetylglucosamine (R04567, EC 2.3.1.129). Catalysed by UDP-N-acetylglucosamine acyltransferase: lpxA (KVU_1041).
Step 2: UDP-3-O-(3-hydroxytetradecanoyl)-N-acetylglucosamine => UDP-3-O-(3-hydroxytetradecanoyl)-D-glucosamine. UDP-3-O-(3-hydroxytetradecanoyl)-N-acetylglucosamine + H2O <=> UDP-3-O-(3-hydroxytetradecanoyl)-D-glucosamine + Acetate (R04587, EC 3.5.1.108). Catalysed by UDP-3-O-[3-hydroxymyristoyl] N-acetylglucosamine deacetylase: lpxC (KVU_1480).
Step 3: UDP-3-O-(3-hydroxytetradecanoyl)-D-glucosamine => UDP-2,3-bis(3-hydroxytetradecanoyl)glucosamine. UDP-3-O-(3-hydroxytetradecanoyl)-D-glucosamine + (3R)-3-Hydroxytetradecanoyl-[acyl-carrier protein] <=> UDP-2,3-bis(3-hydroxytetradecanoyl)glucosamine + Acyl-carrier protein (R04550, EC 2.3.1.191). Catalysed by UDP-3-O-[3-hydroxymyristoyl] glucosamine N-acyltransferase: lpxD (KVU_0585).
Step 4: UDP-2,3-bis(3-hydroxytetradecanoyl)glucosamine => Lipid X. UDP-2,3-bis(3-hydroxytetradecanoyl)glucosamine + H2O <=> UMP + Lipid X (R04549, EC 3.6.1.54). Catalysed by UDP-2,3-diacylglucosamine hydrolase: KVU_1040.
Step 5: UDP-2,3-bis(3-hydroxytetradecanoyl)glucosamine + Lipid X => Lipid A disaccharide. UDP-2,3-bis(3-hydroxytetradecanoyl)glucosamine + Lipid X <=> UDP + Lipid A disaccharide (R04606, EC 2.4.1.182). Catalysed by lipid-A-disaccharide synthase: lpxB (KVU_1038).
Step 6: Lipid A disaccharide => 2,3,2'3'-Tetrakis(3-hydroxytetradecanoyl)-D-glucosaminyl-1,6-beta-D-glucosamine 1,4'-bisphosphate. ATP + Lipid A disaccharide <=> ADP + 2,3,2'3'-Tetrakis(3-hydroxytetradecanoyl)-D-glucosaminyl-1,6-beta-D-glucosamine 1,4'-bisphosphate (R04657, EC 2.7.1.130). Catalysed by tetraacyldisaccharide 4'-kinase: lpxK (KVU_2298).
Step 7: 2,3,2'3'-Tetrakis(3-hydroxytetradecanoyl)-D-glucosaminyl-1,6-beta-D-glucosamine 1,4'-bisphosphate => 3-Deoxy-D-manno-octulosonyl-lipid IV(A). 2,3,2'3'-Tetrakis(3-hydroxytetradecanoyl)-D-glucosaminyl-1,6-beta-D-glucosamine 1,4'-bisphosphate + CMP-3-deoxy-D-manno-octulosonate <=> 3-Deoxy-D-manno-octulosonyl-lipid IV(A) + CMP (R04658, EC 2.4.99.12). Catalysed by 3-deoxy-D-manno-octulosonic-acid transferase: kdtA (KVU_1197), KVU_2299.
Step 8: 3-Deoxy-D-manno-octulosonyl-lipid IV(A) => KDO2-lipid IVA. 3-Deoxy-D-manno-octulosonyl-lipid IV(A) + CMP-3-deoxy-D-manno-octulosonate <=> KDO2-lipid IVA + CMP (R05074, EC 2.4.99.13). Catalysed by 3-deoxy-D-manno-octulosonic-acid transferase: kdtA, KVU_2299.
Step 9: KDO2-lipid IVA => Lauroyl-KDO2-lipid IV(A). Dodecanoyl-[acyl-carrier protein] + KDO2-lipid IVA <=> Lauroyl-KDO2-lipid IV(A) + Acyl-carrier protein (R05146, EC 2.3.1.241). Catalysed by Kdo2-lipid IVA lauroyltransferase/acyltransferase: KVU_1800.
Step 10: Lauroyl-KDO2-lipid IV(A) => KDO2-lipid A. Reaction R05075. No gene is listed for this step.

[Further reactions]
- Octadecanoyl-[acyl-carrier protein] + H. pylori KDO2-lipid IVA <=> Stearoyl-KDO2-lipid IVA + Acyl-carrier protein (R12193, EC 2.3.1.-). Catalysed by Kdo2-lipid IVA lauroyltransferase/acyltransferase: KVU_1800.
- 3-Deoxy-D-manno-octulosonyl-lipid IV(A) + CMP-3-deoxy-D-manno-octulosonate <=> Di[3-deoxy-D-manno-octulosonyl]-lipid IV(A) + CMP (R06285, EC 2.4.99.13). Catalysed by 3-deoxy-D-manno-octulosonic-acid transferase: kdtA, KVU_2299.
